Beta-alanine metabolism in Streptococcus sanguinis SK1058
Subsystem of AGORA2 Streptococcus sanguinis SK1058, a genome-scale metabolic model of Streptococcus sanguinis SK1058, version 2.01. It holds 6 reactions and 11 genes.

reaction | equation | compartment | EC | gene rule | PMID
2,2-iminodipropanoate:NAD+ oxidoreductase (L-alanine-forming) | Alanopine + Water + Nicotinamide adenine dinucleotide <=> L-alanine + proton + Nicotinamide adenine dinucleotide - reduced + Pyruvate | cytosol | - | metF [WP_002901421.1] | -
N-(D-1-carboxyethyl)-beta-alanine:NAD+ oxidoreductase(beta-alanine-forming) | beta-Alanopine + Water + Nicotinamide adenine dinucleotide <=> beta-alanine + proton + Nicotinamide adenine dinucleotide - reduced + Pyruvate | cytosol | - | HMPREF9395_RS05090 or HMPREF9395_RS01455 or WP_004191370.1 | -
beta-Alanyl-N(pai)-methyl-L-histidine hydrolase | Anserine + Water <=> 3-Methylhistidine + beta-alanine | cytosol | - | HMPREF9395_RS07375 | -
N-Acetyl-beta-alanine amidohydrolase | Water + N-Acetyl-beta-alanine <=> Acetate + beta-alanine | cytosol | - | HMPREF9395_RS10915 or nagA [WP_004189807.1] | -
Aminobutyraldehyde Dehydrogenase | 4-Aminobutanal + Water + Nicotinamide adenine dinucleotide => 4-Aminobutanoate + 2 proton + Nicotinamide adenine dinucleotide - reduced | cytosol | 1.2.1.-, 1.2.1.19, 1.2.1.3 | HMPREF9395_RS05520 or DQM63_RS05785 [WP_002902935.1] | -
beta-Alanyl-CoA cmmonia-lyase | beta-Alanyl-CoA <=> proton + Ammonium + acryloyl-CoA(4-) | cytosol | - | argH [WP_002902164.1] or HMPREF9395_RS01000 | -